One subsystem of AGORA2 Escherichia coli KTE119, a genome-scale metabolic model of Escherichia coli KTE119, version 2.01: 5 reactions and 6 genes.

- D-arabino-6-Phospho-hex-3-ulose ⇌ D-Fructose 6-phosphate in the cytosol. 6-phospho-3-hexuloisomerase (EC 5.3.1.27), encoded by A1Y7_RS03700 or WP_001149581.1.
- alpha,beta-Dihydroxyethyl-ThDP + formaldehyde ⇌ glycerone + H+ + Thiamine diphosphate in the cytosol. alpha,beta-Dihydroxyethyl-TPP:formaldehyde glycolaldehydetransferase, encoded by WP_000006806.1.
- formaldehyde + D-xylulose 5-phosphate(2-) ⇌ glycerone + Glyceraldehyde 3-phosphate in the cytosol. D-Xylulose-5-phosphate:formaldehyde glycolaldehydetransferase, encoded by WP_000006806.1.
- hydroxymethylglutathione + NAD+ ⇌ S-formylglutathionate(1-) + H+ + NADH in the cytosol. formaldehyde dehydrogenase (EC 1.1.1, 1.1.1.284), encoded by A1Y7_RS20025 or WP_000842100.1.
- S-(hydroxymethyl)glutathione(1-) + NADP+ ⇌ S-formylglutathionate(1-) + H+ + NADPH in the cytosol. S-(hydroxymethyl)glutathione:NADP+ oxidoreductase (EC 1.1.1.284), encoded by WP_001515020.1 or (A1Y7_RS20025 or WP_000842100.1).

Subsystem: Methane metabolism